Valine, leucine and isoleucine biosynthesis in Mycobacterium tuberculosis K
Subsystem of 1249615.4 (emmamglass/PATHGENN), a genome-scale metabolic model of Mycobacterium tuberculosis K. It holds 5 reactions and 4 genes.
The model file names no subsystems; reactions are grouped by the subsystem or pathway that their identifiers have in BiGG, VMH, KEGG or MetaCyc, so a group may be only a fragment of its pathway.
Gene identifiers with a prefix, such as mrh:MycrhN_0652, appear to be sequence matches in KEGG and can belong to other species.

1. Valine--Pyruvate Aminotransferase (rxn29946_c), EC 2.6.1.66
   L-Valine + Pyruvate <-> 3-Methyl-2-oxobutanoate + L-Alanine  (cytosol)
   Genes: mtu:Rv0337c

2. Dihydroxy-Acid Dehydratase (rxn27818_c), EC 4.2.1.9
   2,3-Dihydroxy-3-methylvalerate -> 3MOP + H2O  (cytosol)
   Genes: mtu:Rv0189c

3. (R)-2,3-Dihydroxy-3-methylbutanoate hydro-lyase (rxn35527_c), EC 4.2.1.9
   (2R)-2,3-dihydroxy-3-methylbutanoate -> H2O + 3-Methyl-2-oxobutanoate  (cytosol)
   Genes: mtu:Rv0189c

4. Acetolactate Synthase (rxn27667_c), EC 2.2.1.6
   Pyruvate + H+ + 2-Oxobutyrate <-> CO2 + 2-Aceto-2-hydroxybutanoate  (cytosol)
   Genes: mrh:MycrhN_0652 or mtu:Rv1820

5. (S)-2-acetolactate pyruvate-lyase (carboxylating) (rxn30334_c), EC 2.2.1.6, 4.1.3.18
   2 Pyruvate + H+ -> CO2 + (2S)-2-hydroxy-2-methyl-3-oxobutanoate  (cytosol)
   Genes: mrh:MycrhN_0652 or mtu:Rv1820